Pathway: Aminoacyl-tRNA biosynthesis - Afipia carboxidovorans OM5 (Mississippi)
KEGG pathway oca00970
Organism: Afipia carboxidovorans OM5 (Mississippi) (Prokaryotes > Bacteria > Alphaproteobacteria > Afipia)
Derived from the reference map by orthology, which does not show that the pathway is active here.
Class: Genetic Information Processing > Translation

[Reactions]
* L-Tyrosine => L-Tyrosyl-tRNA(Tyr). ATP + L-Tyrosine + tRNA(Tyr) <=> AMP + Diphosphate + L-Tyrosyl-tRNA(Tyr) (R02918, EC 6.1.1.1). Catalysed by tyrosyl-tRNA synthetase: tyrS (OCAR_5995).
* L-Alanine => L-Alanyl-tRNA. ATP + L-Alanine + tRNA(Ala) <=> AMP + Diphosphate + L-Alanyl-tRNA (R03038, EC 6.1.1.7). Catalysed by alanyl-tRNA synthetase: alaS (OCAR_5435).
* L-Arginine => L-Arginyl-tRNA(Arg). ATP + L-Arginine + tRNA(Arg) <=> AMP + Diphosphate + L-Arginyl-tRNA(Arg) (R03646, EC 6.1.1.19). Catalysed by arginyl-tRNA synthetase: argS (OCAR_6273).
* L-Asparaginyl-tRNA(Asn) => L-Aspartyl-tRNA(Asn). L-Asparaginyl-tRNA(Asn) + L-Glutamate + Orthophosphate + ADP <=> L-Aspartyl-tRNA(Asn) + L-Glutamine + ATP + H2O (R04212, EC 6.3.5.6). Catalysed by aspartyl-tRNA(Asn)/glutamyl-tRNA(Gln) amidotransferase subunit A: OCAR_5796, OCAR_7469, OCAR_7518; aspartyl-tRNA(Asn)/glutamyl-tRNA(Gln) amidotransferase subunit B: OCAR_5800; aspartyl-tRNA(Asn)/glutamyl-tRNA(Gln) amidotransferase subunit C: gatC (OCAR_5794).
* L-Cysteine => L-Cysteinyl-tRNA(Cys). ATP + L-Cysteine + tRNA(Cys) <=> AMP + Diphosphate + L-Cysteinyl-tRNA(Cys) (R03650, EC 6.1.1.16). Catalysed by cysteinyl-tRNA synthetase: cysS (OCAR_6519).
* L-Glutamine => Glutaminyl-tRNA. ATP + L-Glutamine + tRNA(Gln) <=> AMP + Diphosphate + Glutaminyl-tRNA (R03652, EC 6.1.1.18). Catalysed by glutaminyl-tRNA synthetase: glnS (OCAR_5973).
* Glutaminyl-tRNA => L-Glutamyl-tRNA(Gln). Glutaminyl-tRNA + L-Glutamate + Orthophosphate + ADP <=> L-Glutamyl-tRNA(Gln) + L-Glutamine + ATP + H2O (R03905, EC 6.3.5.7). Catalysed by aspartyl-tRNA(Asn)/glutamyl-tRNA(Gln) amidotransferase subunit A: OCAR_5796, OCAR_7469, OCAR_7518; aspartyl-tRNA(Asn)/glutamyl-tRNA(Gln) amidotransferase subunit B: OCAR_5800; aspartyl-tRNA(Asn)/glutamyl-tRNA(Gln) amidotransferase subunit C: gatC.
* Glycine => Glycyl-tRNA(Gly). ATP + Glycine + tRNA(Gly) <=> AMP + Diphosphate + Glycyl-tRNA(Gly) (R03654, EC 6.1.1.14). Catalysed by glycyl-tRNA synthetase alpha chain: glyQ (OCAR_6952); glycyl-tRNA synthetase beta chain: glyS (OCAR_6949).
* L-Histidine => L-Histidyl-tRNA(His). ATP + L-Histidine + tRNA(His) <=> AMP + Diphosphate + L-Histidyl-tRNA(His) (R03655, EC 6.1.1.21). Catalysed by histidyl-tRNA synthetase: hisS (OCAR_7221).
* L-Isoleucine => L-Isoleucyl-tRNA(Ile). ATP + L-Isoleucine + tRNA(Ile) <=> AMP + Diphosphate + L-Isoleucyl-tRNA(Ile) (R03656, EC 6.1.1.5). Catalysed by isoleucyl-tRNA synthetase: ileS (OCAR_7234).
* L-Leucine => L-Leucyl-tRNA. ATP + L-Leucine + tRNA(Leu) <=> AMP + Diphosphate + L-Leucyl-tRNA (R03657, EC 6.1.1.4). Catalysed by leucyl-tRNA synthetase: leuS (OCAR_4363).
* L-Lysine => L-Lysyl-tRNA. ATP + L-Lysine + tRNA(Lys) <=> AMP + Diphosphate + L-Lysyl-tRNA (R03658, EC 6.1.1.6). Catalysed by lysyl-tRNA synthetase, class I: lysS (OCAR_4668).
* L-Methionine => L-Methionyl-tRNA. ATP + L-Methionine + tRNA(Met) <=> AMP + Diphosphate + L-Methionyl-tRNA (R03659, EC 6.1.1.10). Catalysed by methionyl-tRNA synthetase: metG (OCAR_6125).
* L-Methionyl-tRNA + 10-Formyltetrahydrofolate <=> Tetrahydrofolate + N-Formylmethionyl-tRNA (R03940, EC 2.1.2.9). Catalysed by methionyl-tRNA formyltransferase: OCAR_7153, fmt (OCAR_7539).
* L-Phenylalanine => L-Phenylalanyl-tRNA(Phe). ATP + L-Phenylalanine + tRNA(Phe) <=> AMP + Diphosphate + L-Phenylalanyl-tRNA(Phe) (R03660, EC 6.1.1.20). Catalysed by phenylalanyl-tRNA synthetase alpha chain: pheS (OCAR_4439); phenylalanyl-tRNA synthetase beta chain: pheT (OCAR_4438).
* L-Proline => L-Prolyl-tRNA(Pro). ATP + L-Proline + tRNA(Pro) <=> AMP + Diphosphate + L-Prolyl-tRNA(Pro) (R03661, EC 6.1.1.15). Catalysed by prolyl-tRNA synthetase: proS (OCAR_5947).
* L-Serine => L-Seryl-tRNA(Ser). ATP + L-Serine + tRNA(Ser) <=> AMP + Diphosphate + L-Seryl-tRNA(Ser) (R03662, EC 6.1.1.11). Catalysed by seryl-tRNA synthetase: serS (OCAR_6264).
* L-Threonine => L-Threonyl-tRNA(Thr). ATP + L-Threonine + tRNA(Thr) <=> AMP + Diphosphate + L-Threonyl-tRNA(Thr) (R03663, EC 6.1.1.3). Catalysed by threonyl-tRNA synthetase: thrS (OCAR_5615).
* L-Tryptophan => L-Tryptophanyl-tRNA(Trp). ATP + L-Tryptophan + tRNA(Trp) <=> AMP + Diphosphate + L-Tryptophanyl-tRNA(Trp) (R03664, EC 6.1.1.2). Catalysed by tryptophanyl-tRNA synthetase: trpS (OCAR_4526).
* L-Valine => L-Valyl-tRNA(Val). ATP + L-Valine + tRNA(Val) <=> AMP + Diphosphate + L-Valyl-tRNA(Val) (R03665, EC 6.1.1.9). Catalysed by valyl-tRNA synthetase: valS (OCAR_6089).
* L-Aspartate => L-Aspartyl-tRNA(Asp). tRNA(Asp) + L-Aspartate + ATP <=> L-Aspartyl-tRNA(Asp) + Diphosphate + AMP (R05577, EC 6.1.1.12). Catalysed by aspartyl-tRNA synthetase: aspS (OCAR_6334).
* L-Glutamate => L-Glutamyl-tRNA(Glu). tRNA(Glu) + L-Glutamate + ATP <=> L-Glutamyl-tRNA(Glu) + Diphosphate + AMP (R05578, EC 6.1.1.17). Catalysed by glutamyl-tRNA synthetase: gltX (OCAR_5972).
* L-Serine => L-Seryl-tRNA(Sec). ATP + L-Serine + tRNA(Sec) <=> AMP + Diphosphate + L-Seryl-tRNA(Sec) (R08218, EC 6.1.1.11). Catalysed by seryl-tRNA synthetase: serS.
* L-Seryl-tRNA(Sec) => L-Selenocysteinyl-tRNA(Sec). L-Seryl-tRNA(Sec) + Selenophosphoric acid <=> L-Selenocysteinyl-tRNA(Sec) + Orthophosphate (R08219, EC 2.9.1.1). Catalysed by L-seryl-tRNA(Ser) seleniumtransferase: selA (OCAR_5163).

[Other genes on the map]
* OCAR_4783: tRNA-Ala [K14218]
* OCAR_4465: tRNA-Ala [K14218]
* OCAR_4312: tRNA-Ala [K14218]
* OCAR_4049: tRNA-Arg [K14219]
* OCAR_6047: tRNA-Arg [K14219]
* OCAR_4142: tRNA-Arg [K14219]
* OCAR_5721: tRNA-Arg [K14219]
* OCAR_7526: tRNA-Arg [K14219]
* OCAR_4150: tRNA-Arg [K14219]
* OCAR_6082: tRNA-Asn [K14220]
* OCAR_5918: tRNA-Asp [K14221]
* OCAR_6081: tRNA-Cys [K14222]
* OCAR_6847: tRNA-Gln [K14223]
* OCAR_6494: tRNA-Gln [K14223]
* OCAR_7146: tRNA-Glu [K14224]
* OCAR_6028: tRNA-Glu [K14224]
* OCAR_4663: tRNA-Gly [K14225]
* OCAR_4344: tRNA-Gly [K14225]
* OCAR_5123: tRNA-His [K14226]
* OCAR_4782: tRNA-Ile [K14227]
* OCAR_7343: tRNA-Leu [K14228]
* OCAR_5743: tRNA-Leu [K14228]
* OCAR_5510: tRNA-Leu [K14228]
* OCAR_5905: tRNA-Leu [K14228]
* OCAR_6223: tRNA-Lys [K14229]
* OCAR_4787: tRNA-Met [K14230]
* OCAR_5205: tRNA-Met [K14230]
* OCAR_7104: tRNA-Met [K14230]
* OCAR_4735: tRNA-Phe [K14231]
* OCAR_5880: tRNA-Pro [K14232]
* OCAR_6923: tRNA-Pro [K14232]
* OCAR_6035: tRNA-Pro [K14232]
* OCAR_4565: tRNA-Ser [K14233]
* OCAR_6131: tRNA-Ser [K14233]
* OCAR_5826: tRNA-Ser [K14233]
* OCAR_4615: tRNA-Ser [K14233]
* OCAR_4323: tRNA-Thr [K14234]
* OCAR_5637: tRNA-Thr [K14234]
* OCAR_4726: tRNA-Thr [K14234]
* OCAR_5654: tRNA-Trp [K14235]
* OCAR_5643: tRNA-Tyr [K14236]
* OCAR_4952: tRNA-Val [K14237]
* OCAR_7122: tRNA-Val [K14237]
* OCAR_5912: tRNA-Val [K14237]
